YL58 (AGStecher/OMM12-Resource): L-glutamine biosynthesis I
Organism: Blautia producta
3 reactions and 2 genes.

reaction | equation | compartment | EC | gene rule | PMID
rxn00187_c0: L-Glutamate:ammonia ligase (ADP-forming) | NH3 + ATP + L-Glutamate => Phosphate + H+ + ADP + L-Glutamine | cytosol | 6.3.1.2 | QQQ91170_1 or QQQ91444_1 | -
rxn31278_c0: glutamine synthetase, putative | NH3 + ATP + Undecaprenyl-diphospho-N-acetylmuramoyl-(N-acetylglucosamine)-L-alanyl-D-glutamyl-L-lysyl-D-alanyl-D-alanine => Phosphate + H+ + ADP + Undecaprenyl-diphospho-N-acetylmuramoyl-(N-acetylglucosamine)-L-alanyl-D-glutaminyl-L-lysyl-D-alanyl-D-alanine | cytosol | 6.3.1.2 | QQQ91170_1 or QQQ91444_1 | -
rxn31279_c0: glutamine synthetase, putative | NH3 + ATP + Undecaprenyl-diphospho-N-acetylmuramoyl--N-acetylglucosamine-L-ala-D-glu-meso-2-6-diaminopimeloyl-D-ala-D-ala => Phosphate + H+ + ADP + Undecaprenyl-diphospho-N-acetylmuramoyl-(N-acetylglucosamine)-L-alanyl-D-glutaminyl-meso-2,6-diaminopimeloyl-D-alanyl-D-alanine | cytosol | 6.3.1.2 | QQQ91170_1 or QQQ91444_1 | -

Genes: QQQ91170_1, QQQ91444_1